iECSE_1348 (pascalaldo/bigg_models_data): Cysteine Metabolism
Organism: an organism or community that the file does not name
14 reactions and 25 genes.

reaction | equation | compartment | EC | gene rule | PMID
alanyl aminopeptidase (cys-gly) | H2O + Cys-Gly => Glycine + L-Cysteine | cytosol | 3.4.11.1, 3.4.11.2, 3.4.11.23 | ECSE_0257 or ECSE_0993 or ECSE_4566 or ECSE_2809 | -
Cysteine Desulfhydrase | H2O + L-Cysteine => Ammonium + Pyruvate + Hydrogen sulfide | cytosol | 4.4.1.1, 4.4.1.28, 4.4.1.8 | ECSE_3994 or ECSE_3292 | -
cysteine synthase | O-Acetyl-L-serine + Hydrogen sulfide => L-Cysteine + H+ + Acetate | cytosol | 2.5.1.47, 2.5.1.65 | ECSE_2705 or ECSE_2711 | -
D-cysteine desulfhydrase | H2O + D-Cysteine => Ammonium + Pyruvate + Hydrogen sulfide | cytosol | 4.4.1.15 | ECSE_2150 | -
L-cysteine sulfinic acid desulfurase | 3-Sulfino-L-alanine + 2 H+ => sulfur dioxide + L-Alanine | cytosol | 4.1.1.12, 4.4.1.1 | ECSE_3070 | -
3-mercaptopyruvate sulfurtransferase | Mercaptopyruvate + Hydrogen cyanide => H+ + Pyruvate + Thiocyanate | cytosol | 2.8.1.2 | ECSE_2807 | -
Sulfate adenyltransferase | GTP + Sulfate + H2O + ATP => Phosphate + Diphosphate + GDP + Adenosine 5'-phosphosulfate | cytosol | 2.7.7.4 | ECSE_3003 and ECSE_3004 | -
adenylyl-sulfate kinase | Adenosine 5'-phosphosulfate + ATP => 3'-Phosphoadenylyl sulfate + H+ + ADP | cytosol | 2.7.1.25 | ECSE_3002 | -
phosphoadenylyl-sulfate reductase (thioredoxin) | 3'-Phosphoadenylyl sulfate + Reduced thioredoxin => Sulfite + Oxidized thioredoxin + Adenosine 3',5'-bisphosphate + 2 H+ | cytosol | 1.8.4.8 | (ECSE_3018 and ECSE_2871) or (ECSE_3018 and ECSE_4063) | -
3',5'-bisphosphate nucleotidase | H2O + Adenosine 3',5'-bisphosphate => AMP + Phosphate | cytosol | 3.1.3.7, 3.1.3.97 | ECSE_4520 | -
sulfite reductase (NADPH2) | 3 NADPH + Sulfite + 5 H+ => 3 NADP+ + 3 H2O + Hydrogen sulfide | cytosol | - | ECSE_3019 and ECSE_3020 | -
phosphoadenylyl-sulfate reductase (glutaredoxin) | glutaredoxin (reduced) + 3'-Phosphoadenylyl sulfate => Sulfite + glutaredoxin (oxidized) + 2 H+ + Adenosine 3',5'-bisphosphate | cytosol | 1.8.4.8 | (ECSE_3018 and ECSE_0907) or (ECSE_3018 and ECSE_1127) or (ECSE_3018 and ECSE_1777) or (ECSE_3018 and ECSE_3892) | -
serine O-acetyltransferase | Acetyl-CoA + L-Serine <=> CoA + O-Acetyl-L-serine | cytosol | 2.3.1.30 | ECSE_3889 | -
S-sulfo-L-cysteine sulfite lyase | S-Sulfo-L-cysteine + 2 Reduced glutathione => Sulfite + Oxidized glutathione + L-Cysteine + H+ | cytosol | - | - | -

Genes: ECSE_3002, ECSE_0257, ECSE_0993, ECSE_4566, ECSE_2809, ECSE_4520, ECSE_2150, ECSE_3994, ECSE_3292, ECSE_2705, ECSE_2711, ECSE_3070, ECSE_2807, ECSE_3018, ECSE_2871, ECSE_4063, ECSE_0907, ECSE_1127, ECSE_1777, ECSE_3892, ECSE_3003, ECSE_3004, ECSE_3889, ECSE_3019, ECSE_3020